Ascorbate and aldarate metabolism - Brevundimonas sp. SGAir0440
KEGG pathway brev00053
Organism: Brevundimonas sp. SGAir0440 (Prokaryotes > Bacteria > Alphaproteobacteria > Brevundimonas)
Projected from a reference pathway through KEGG orthologs, so not all of it need apply to this organism.
Class: Metabolism > Carbohydrate metabolism

UDP-GlcA/GalA biosynthesis, UDP-Glc => UDP-GlcA => UDP-GalA (module M00999, complete in this genome)
1. UDP-glucose => UDP-glucuronate. UDP-glucose + H2O + 2 NAD+ <=> UDP-glucuronate + 2 NADH + 2 H+ (R00286, EC 1.1.1.22). Catalysed by UDPglucose 6-dehydrogenase: E7T10_13195.
2. UDP-glucuronate <=> UDP-D-galacturonate (R01385, EC 5.1.3.6). Catalysed by UDP-glucuronate 4-epimerase: E7T10_13200.

Further reactions
  L-Galactose => L-Galactono-1,4-lactone. L-Galactose + NAD+ <=> L-Galactono-1,4-lactone + NADH + H+ (R07675, EC 1.1.1.122). Catalysed by D-threo-aldose 1-dehydrogenase: E7T10_03575.

Modules complete in this genome
  UDP-GlcA/GalA biosynthesis, UDP-Glc => UDP-GlcA => UDP-GalA (M00999)
